# Nitrogen cycle - Paenibacillus mucilaginosus K02
KEGG pathway pmw01310
Organism: Paenibacillus mucilaginosus K02 (Prokaryotes > Bacteria > Bacilli > Paenibacillus)
The steps and any description are KEGG's general ones. This genome's genes are matched to them by orthology.
Class: Pathway map

[Assimilatory nitrate reduction, nitrate => ammonia (module M00531, complete in this genome)]
1. Nitrate => Nitrite. Nitrite + Acceptor + H2O <=> Nitrate + Reduced acceptor (R00798, EC 1.7.99.-). Catalysed by assimilatory nitrate reductase catalytic subunit: B2K_03815, B2K_08800, B2K_30710.
2. Nitrite => Ammonia. Ammonia + 3 NAD+ + 2 H2O <=> Nitrite + 3 NADH + 3 H+ (R00787, EC 1.7.1.4). Catalysed by nitrite reductase [NAD(P)H] small subunit: B2K_02980, B2K_08895, B2K_28580; nitrite reductase [NAD(P)H] large subunit: B2K_02975, B2K_03810, B2K_08890, B2K_28585. Alternatively: Ammonia + 3 NADP+ + 2 H2O <=> Nitrite + 3 NADPH + 3 H+ (R00789, EC 1.7.1.4). Catalysed by nitrite reductase [NAD(P)H] small subunit: B2K_02980, B2K_08895, B2K_28580; nitrite reductase [NAD(P)H] large subunit: B2K_02975, B2K_03810, B2K_08890, B2K_28585.

[Modules complete in this genome]
- Assimilatory nitrate reduction, nitrate => ammonia (M00531)
